One subsystem of AGORA 1.03 Streptococcus equinus ATCC 9812, a genome-scale metabolic model of Streptococcus equinus ATCC 9812: 8 reactions and 5 genes.

- Citrate <-> Isocitrate in the cytosol. Aconitase (EC 4.2.1.3), encoded by 525379.3.peg.1098.
- cis-Aconitate + H2O <-> Isocitrate in the cytosol. aconitase (half-reaction B, Isocitrate hydro-lyase) (EC 4.2.1.3), encoded by 525379.3.peg.1098.
- Isocitrate + NADP+ -> 2-Oxoglutarate + CO2 + NADPH in the cytosol. Isocitrate Dehydrogenase (NADP), encoded by 525379.3.peg.1100.
- Citrate <-> cis-Aconitate + H2O in the cytosol. aconitase (half-reaction A, Citrate hydro-lyase) (EC 4.2.1.3), encoded by 525379.3.peg.1098.
- Fumarate + Ubiquinol-8 -> Ubiquinone-8 + Succinate in the cytosol. fumarate reductase, no gene assigned.
- (S)-malate(2-) + NAD+ -> CO2 + NADH + pyruvate in the cytosol. malic enzyme (NAD) (EC 1.1.1.38, 1.1.1.39), encoded by 525379.3.peg.851.
- Citrate + CoA + H+ <-> Acetyl-CoA + H2O + Oxaloacetate in the cytosol. Oxaloacetate synthase, reversible, encoded by 525379.3.peg.1099.
- ATP + Oxaloacetate -> ADP + CO2 + Phosphoenolpyruvate in the cytosol. phosphoenolpyruvate carboxykinase (EC 4.1.1.49), encoded by 525379.3.peg.1105.

Genes: 525379.3.peg.1098, 525379.3.peg.1100, 525379.3.peg.851, 525379.3.peg.1099, 525379.3.peg.1105

Subsystem: Citric acid cycle